blankName (saracardoso/Metabolic_Models): ROS detoxification
Organism: Homo sapiens
10 reactions and 4 genes.

reaction | equation | compartment | EC | gene rule | PMID
MAR03960 | 2 H+ + 2 O2- => H2O2 + O2 | cytosol | 1.15.1.1 | SOD3 or SOD2 or SOD1 | 17603022, 6240978, 7876265
MAR03980 | 2 H2O2 => 2 H2O + O2 | cytosol | 1.11.1.6 | CAT | 12054464, 1657986
MAR03982 | 2 H2O2 => 2 H2O + O2 | mitochondria | 1.11.1.6 | CAT | 12054464, 1657986
MAR04767 | bilirubin + bilirubin-bisglucuronoside => 2 bilirubin-monoglucuronoside | endoplasmic reticulum | 2.4.1.95 | - | -
MAR06608 | hydroxide => hydroxyl radical | cytosol | - | - | - Closed in the default model.
MAR08409 | 2 H+ + 2 O2- => H2O2 + O2 | extracellular | 1.15.1.1 | SOD3 | -
MAR08410 | 2 H+ + 2 O2- => H2O2 + O2 | mitochondria | 1.15.1.1 | SOD2 | -
MAR08413 | 2 H+ + 2 O2- => H2O2 + O2 | nucleus | 1.15.1.1 | SOD1 | -
MAR08415 | 2 H+ + 2 O2- => H2O2 + O2 | peroxisome | 1.15.1.1 | SOD1 | -
MAR12125: Catalase | 2 H2O2 => 2 H2O + O2 | endoplasmic reticulum | - | - | -

Genes: SOD3, SOD2, SOD1, CAT